671223.3 (emmamglass/ProbioticsAndWomensHealth): C5-Branched dibasic acid metabolism
Organism: Cutibacterium modestum
3 reactions and 3 genes.
The model file names no subsystems; reactions are grouped by the subsystem or pathway that their identifiers have in BiGG, VMH, KEGG or MetaCyc, so a group may be only a fragment of its pathway.
Identifiers like prl:BCB70_09600 are KEGG genes, often of other species, which seem to stand in for this genome's matching genes.

1. Succinyl-CoA:citramalate CoA-transferase, EC 2.8.3.7
   Succinyl-CoA + S-Citramalate <=> L-Citramalyl-CoA + Succinate  (cytosol)
   Genes: llg:44548918_02119

2. Succinyl-CoA:citramalate CoA-transferase, EC 2.8.3.20, 2.8.3.7
   Itaconate + Succinyl-CoA <=> Itaconyl-CoA + Succinate  (cytosol)
   Genes: llg:44548918_02119

3. Itaconate--CoA ligase (ADP-forming), EC 6.2.1.5
   ATP + CoA + Itaconate <=> ADP + Phosphate + Itaconyl-CoA  (cytosol)
   Genes: prl:BCB70_09600 or prl:BCB70_09605